AGORA2 Staphylococcus aureus subsp aureus 06BA18369: Fructose and mannose metabolism
Organism: Staphylococcus aureus subsp aureus 06BA18369
6 reactions and 6 genes.

1. D-Fructose 1-Phosphate D-Glyceraldehyde-3-Phosphate-Lyase (FBA2), EC 4.1.2.13
   D-Fructose 1-phosphate <-> Dihydroxyacetone phosphate + D-Glyceraldehyde  (cytosol)
   Genes: B318_RS0111555

2. Hexokinase (D-Mannose:ATP) (HEX4), EC 2.7.1.1, 2.7.1.7
   ATP + D-Mannose -> ADP + H+ + D-Mannose 6-phosphate  (cytosol)

3. Mannose-6-Phosphate Isomerase (MAN6PI), EC 5.3.1.8
   D-Mannose 6-phosphate <-> D-Fructose 6-phosphate  (cytosol)
   Genes: B318_RS0100070 or B318_RS0111665

4. mannitol-1-phosphate 5-dehydrogenase (M1PD), EC 1.1.1.17
   D-Mannitol 1-phosphate + NAD+ <-> D-Fructose 6-phosphate + H+ + NADH  (cytosol)
   Genes: B318_RS0111725

5. Phosphomannomutase (PMANM), EC 5.4.2.8
   D-Mannose 1-phosphate <-> D-Mannose 6-phosphate  (cytosol)
   Genes: B318_RS0113540

6. Hexokinase (D-Fructose:ATP) (HEX7), EC 2.7.1.1, 2.7.1.4
   ATP + D-Fructose -> ADP + D-Fructose 6-phosphate + H+  (cytosol)
   Genes: B318_RS0111080